A KEGG organism pathway
Organism: Erysipelothrix piscisicarius (Prokaryotes > Bacteria > other Bacillota > Erysipelothrix)
The steps and any description are KEGG's general ones. This genome's genes are matched to them by orthology.

## Reactions
3-Oxohexanoyl-CoA <=> Butanoyl-CoA + Acetyl-CoA. Acetyl-CoA + Butanoyl-CoA <=> CoA + 3-Oxohexanoyl-CoA (R01177, EC 2.3.1.9). Catalysed by acetyl-CoA C-acetyltransferase: EEI45_01990.
Acetoacetyl-CoA <=> Acetyl-CoA. 2 Acetyl-CoA <=> CoA + Acetoacetyl-CoA (R00238, EC 2.3.1.9). Catalysed by acetyl-CoA C-acetyltransferase: EEI45_01990.

The pathway described above: Fatty acid metabolism - Erysipelothrix piscisicarius
KEGG pathway eri01212
Class: Pathway map
